akk_GCF_018847155.1 (Zhangjyfree/fast-mic-manuscript): ethylene glycol biosynthesis (engineered)
Organism: an organism or community that the file does not name
6 reactions and 5 genes.

1. Ethanol:NADP+ oxidoreductase, EC 1.1.1.2
   NADP + Ethanol <=> H+ + NADPH + Acetaldehyde  (cytosol)
   Genes: NZ_CP072024_1_1703 or NZ_CP072024_1_1745
   KEGG R00746; MetaNetX MNXR95726

2. Glycerol:NADP+ oxidoreductase, EC 1.1.1.21
   NADP + Glycerol <=> H+ + NADPH + D-Glyceraldehyde  (cytosol)
   Genes: NZ_CP072024_1_1703 or NZ_CP072024_1_1745 or NZ_CP072024_1_1954 or NZ_CP072024_1_1978
   KEGG R01041; MetaNetX MNXR95711

3. (R)-Mevalonate:NADP+ oxidoreductase, EC 1.1.1.2
   NADPH + Mevaldate => NADP + Mevalonic acid  (cytosol)
   Genes: NZ_CP072024_1_1703 or NZ_CP072024_1_1745
   KEGG R02247; MetaNetX MNXR107404

4. D-Xylonate hydro-lyase, EC 4.2.1.82
   D-Xylonate => H2O + 2-Dehydro-3-deoxy-D-xylonate  (cytosol)
   Genes: NZ_CP072024_1_615
   KEGG R02429; MetaNetX MNXR107501

5. indole-3-ethanol:NADP+ oxidoreductase, EC 1.1.1.2
   NADP + Tryptophol <=> H+ + NADPH + Indoleacetaldehyde  (cytosol)
   Genes: NZ_CP072024_1_1703 or NZ_CP072024_1_1745
   KEGG R02680; MetaNetX MNXR107662

6. 6-Hydroxyhexanoate:NADP+ oxidoreductase, EC 1.1.1.2
   NADP + 6-Hydroxyhexanoate <=> H+ + NADPH + 6-Oxohexanoate  (cytosol)
   Genes: NZ_CP072024_1_1703 or NZ_CP072024_1_1745
   KEGG R05231; MetaNetX MNXR109407

Genes: NZ_CP072024_1_1703, NZ_CP072024_1_1745, NZ_CP072024_1_1954, NZ_CP072024_1_1978, NZ_CP072024_1_615